# Cardiolipin Biosynthesis CL(18:0/16:1(9Z)/16:1(9Z)/16:1(9Z)) (SMP0069417, PW070430)

Organism: Mus musculus
Category: Metabolic

## Summary
Cardiolipin (CL) is an important component of the inner mitochondrial membrane where it constitutes about 20% of the total lipid composition. It is essential for the optimal function of numerous enzymes that are involved in mitochondrial energy metabolism (Wikipedia). Cardiolipin biosynthesis occurs mainly in the mitochondria, but there also exists an alternative synthesis route for CDP-diacylglycerol that takes place in the endoplasmic reticulum. This second route may supplement this pathway. All membrane-localized enzymes are coloured dark green in the image. First, dihydroxyacetone phosphate (or glycerone phosphate) from glycolysis is used by the cytosolic enzyme glycerol-3-phosphate dehydrogenase [NAD(+)] to synthesize sn-glycerol 3-phosphate. Second, the mitochondrial outer membrane enzyme glycerol-3-phosphate acyltransferase esterifies an acyl-group to the sn-1 position of sn-glycerol 3-phosphate to form 1-acyl-sn-glycerol 3-phosphate (lysophosphatidic acid or LPA). Third, the enzyme 1-acyl-sn-glycerol-3-phosphate acyltransferase converts LPA into phosphatidic acid (PA or 1,2-diacyl-sn-glycerol 3-phosphate) by esterifying an acyl-group to the sn-2 position of the glycerol backbone. PA is then transferred to the inner mitochondrial membrane to continue cardiolipin synthesis. Fourth, magnesium-dependent phosphatidate cytidylyltransferase catalyzes the conversion of PA into CDP-diacylglycerol. Fifth, CDP-diacylglycerol--glycerol-3-phosphate 3-phosphatidyltransferase synthesizes phosphatidylglycerophosphate (PGP). Sixth, phosphatidylglycerophosphatase and protein-tyrosine phosphatase dephosphorylates PGP to form phosphatidylglycerol (PG). Last, cardiolipin synthase catalyzes the synthesis of cardiolipin by transferring a phosphatidyl group from a second CDP-diacylglycerol to PG. It requires a divalent metal cation cofactor.

## Reactions
1. NADH + Dihydroxyacetone phosphate + Hydrogen Ion => NAD + Glycerol 3-phosphate; enzyme: Glycerol-3-phosphate dehydrogenase [NAD(+)], cytoplasmic (Gpd1)
2. Stearoyl-CoA + Glycerol 3-phosphate => Coenzyme A + LPA(18:0/0:0); enzyme: Glycerol-3-phosphate acyltransferase 1, mitochondrial (Gpam)
3. LPA(18:0/0:0) + Palmitoleyl-CoA => Coenzyme A + PA(18:0/16:1(9Z)); enzyme: 1-acyl-sn-glycerol-3-phosphate acyltransferase epsilon (Agpat5)
4. Transport: PA(18:0/16:1(9Z)) [Mitochondrial Outer Membrane] => PA(18:0/16:1(9Z)) [Mitochondrial Inner Membrane]
5. Cytidine triphosphate + PA(18:0/16:1(9Z)) => Pyrophosphate + CDP-DG(18:0/16:1(9Z)); enzyme: Phosphatidate cytidylyltransferase 2 (Cds2); EC 2.7.7.41
6. CDP-DG(18:0/16:1(9Z)) + Glycerol 3-phosphate => Cytidine monophosphate + PGP(18:0/16:1(9Z)); enzyme: CDP-diacylglycerol--glycerol-3-phosphate 3-phosphatidyltransferase, mitochondrial (Pgs1); EC 2.7.8.5
7. Water + PGP(18:0/16:1(9Z)) => PG(18:0/16:1(9Z)) + Phosphate; enzyme: Phosphatidylglycerophosphatase and protein-tyrosine phosphatase 1 (Ptpmt1)
8. PG(18:0/16:1(9Z)) + CDP-DG(16:1(9Z)/16:1(9Z)) => Cytidine monophosphate + CL(18:0/16:1(9Z)/16:1(9Z)/16:1(9Z)); enzyme: Cardiolipin synthase (CMP-forming) (Crls1)

## Linked pathways
Glycolysis via Dihydroxyacetone phosphate

## Proteins
Glycerol-3-phosphate acyltransferase 1, mitochondrial (Gpam, Q61586); Phosphatidylglycerophosphatase and protein-tyrosine phosphatase 1 (Ptpmt1, Q66GT5); CDP-diacylglycerol--glycerol-3-phosphate 3-phosphatidyltransferase, mitochondrial (Pgs1, Q8BHF7); Phosphatidate cytidylyltransferase 2 (Cds2, Q99L43); 1-acyl-sn-glycerol-3-phosphate acyltransferase epsilon (Agpat5, Q9D1E8); Cardiolipin synthase (CMP-forming) (Crls1, Q80ZM8); Glycerol-3-phosphate dehydrogenase [NAD(+)], cytoplasmic (Gpd1, P13707)

## Metabolites
CDP-DG(16:1(9Z)/16:1(9Z)); CDP-DG(18:0/16:1(9Z)); CL(18:0/16:1(9Z)/16:1(9Z)/16:1(9Z)); Coenzyme A; Cytidine monophosphate; Cytidine triphosphate; Dihydroxyacetone phosphate; Glycerol 3-phosphate; Hydrogen Ion; LPA(18:0/0:0); NAD; NADH; PA(18:0/16:1(9Z)); PG(18:0/16:1(9Z)); PGP(18:0/16:1(9Z)); Palmitoleyl-CoA; Phosphate; Pyrophosphate; Stearoyl-CoA; Water